# Lysine biosynthesis - Prosthecochloris sp. HL-130-GSB
KEGG pathway prs00300
Organism: Prosthecochloris sp. HL-130-GSB (Prokaryotes > Bacteria > Chlorobiota > Prosthecochloris)
Derived from the reference map by orthology, which does not show that the pathway is active here.
Class: Metabolism > Amino acid metabolism

Lysine biosynthesis, succinyl-DAP pathway, aspartate => lysine (module M00016, partly present):
1) L-Aspartate => 4-Phospho-L-aspartate. ATP + L-Aspartate <=> ADP + 4-Phospho-L-aspartate (R00480, EC 2.7.2.4). Catalysed by aspartate kinase: B9H02_10695; bifunctional aspartokinase / homoserine dehydrogenase 1: B9H02_01180.
2) 4-Phospho-L-aspartate => L-Aspartate 4-semialdehyde. L-Aspartate 4-semialdehyde + Orthophosphate + NADP+ <=> 4-Phospho-L-aspartate + NADPH + H+ (R02291, EC 1.2.1.11). Catalysed by aspartate-semialdehyde dehydrogenase: B9H02_09765.
3) L-Aspartate 4-semialdehyde => (2S,4S)-4-Hydroxy-2,3,4,5-tetrahydrodipicolinate. L-Aspartate 4-semialdehyde + Pyruvate <=> (2S,4S)-4-Hydroxy-2,3,4,5-tetrahydrodipicolinate + H2O (R10147, EC 4.3.3.7). Catalysed by 4-hydroxy-tetrahydrodipicolinate synthase: B9H02_02470.
4) (2S,4S)-4-Hydroxy-2,3,4,5-tetrahydrodipicolinate => 2,3,4,5-Tetrahydrodipicolinate. 2,3,4,5-Tetrahydrodipicolinate + NAD+ + H2O <=> (2S,4S)-4-Hydroxy-2,3,4,5-tetrahydrodipicolinate + NADH + H+ (R04198, EC 1.17.1.8). Catalysed by 4-hydroxy-tetrahydrodipicolinate reductase: B9H02_09470. Alternatively: 2,3,4,5-Tetrahydrodipicolinate + NADP+ + H2O <=> (2S,4S)-4-Hydroxy-2,3,4,5-tetrahydrodipicolinate + NADPH + H+ (R04199, EC 1.17.1.8). Catalysed by 4-hydroxy-tetrahydrodipicolinate reductase: B9H02_09470.
5) 2,3,4,5-Tetrahydrodipicolinate => N-Succinyl-2-L-amino-6-oxoheptanedioate. Succinyl-CoA + 2,3,4,5-Tetrahydrodipicolinate + H2O <=> CoA + N-Succinyl-2-L-amino-6-oxoheptanedioate (R04365, EC 2.3.1.117). Catalysed by 2,3,4,5-tetrahydropyridine-2,6-dicarboxylate N-succinyltransferase: B9H02_00095.
6) N-Succinyl-2-L-amino-6-oxoheptanedioate <=> N-Succinyl-LL-2,6-diaminoheptanedioate. N-Succinyl-LL-2,6-diaminoheptanedioate + 2-Oxoglutarate <=> N-Succinyl-2-L-amino-6-oxoheptanedioate + L-Glutamate (R04475, EC 2.6.1.17). Catalysed by acetylornithine/N-succinyldiaminopimelate aminotransferase: B9H02_02765.
7) N-Succinyl-LL-2,6-diaminoheptanedioate => LL-2,6-Diaminoheptanedioate. Reaction R02734. No gene is listed for this step.
8) LL-2,6-Diaminoheptanedioate <=> meso-2,6-Diaminoheptanedioate (R02735, EC 5.1.1.7). Catalysed by diaminopimelate epimerase: B9H02_01230.
9) meso-2,6-Diaminoheptanedioate => L-Lysine. meso-2,6-Diaminoheptanedioate <=> L-Lysine + CO2 (R00451, EC 4.1.1.20). Catalysed by diaminopimelate decarboxylase: B9H02_04195.

Further reactions:
* L-Homoserine <=> L-Aspartate 4-semialdehyde. L-Homoserine + NAD+ <=> L-Aspartate 4-semialdehyde + NADH + H+ (R01773, EC 1.1.1.3). Catalysed by bifunctional aspartokinase / homoserine dehydrogenase 1: B9H02_01180.
* L-Homoserine <=> L-Aspartate 4-semialdehyde. L-Homoserine + NADP+ <=> L-Aspartate 4-semialdehyde + NADPH + H+ (R01775, EC 1.1.1.3). Catalysed by bifunctional aspartokinase / homoserine dehydrogenase 1: B9H02_01180.
